Exchange and demand reactions in Plautia stali symbiont
Subsystem of KBase model GCF_000180175.2, a genome-scale metabolic model of Plautia stali symbiont. It holds 121 reactions.

Boundary reactions, extracellular space, leaves the system: Gly-Gln; L-Serine; Amylotriose; GLCN; BET; Gly-Cys; D-Alanine; L-Aspartate; Cytosine; D-Mannitol; Ubiquinone-8; L-methionine R-oxide; Sulfoacetate; hexanesulfonate; Gly-Met; Taurine; Cyanate; Spermidine; Maltohexaose; L-Cysteate; gly-asp-L; N-Acetyl-D-glucosamine; CELB; Gly-Phe; Ornithine; Thyminose; Glycerol-3-phosphate; Isethionate; Thiamin; D-Methionine; Sorbitol; Hg2+; Sucrose; Maltose; Nitrite; MOPS; Ala-His; Uracil; Ursin; Cys-Gly; H2S2O3; L-Glutamine; L-Valine; Ala-Gln; Cd2+; L-alanylglycine; Ala-Leu; L-Methionine S-oxide; L-Glutamate; GLUM; L-Histidine; L-Arabinose; Pb; L-Idonate; L-Methionine; Allantoin; CO2; Succinate; Gly-Tyr; L-Arginine; Galactose; ala-L-asp-L; Gly-Leu; methanesulfonate; ala-L-glu-L; L-Lysine; Nitrate; Ferrichrome; gly-glu-L; met-L-ala-L; L-Tyrosine; L-Tryptophan; Xylose; L-Leucine; Ubiquinol-8; 4-Hydroxy-benzylalcohol; D-Ribose; gly-pro-L; Glycerol; PPi; Putrescine; TRHL; L-Inositol; L-Proline; ethanesulfonate; Glycine; Salicin; L-Isoleucine; Dulcose; D-Mannose; L-Phenylalanine; Nicotinamide ribonucleotide; HYXN; D-Serine; butanesulfonate; Formate; ala-L-Thr-L; Fe(III)dicitrate; gly-asn-L; Citrate; D-Fructose.

Boundary reactions, extracellular space, both ways: Ca2+; O2; H+; Sulfate; Cl-; Mn2+; fe3; K+; Co2+; Phosphate; Cu2+; Zn2+; Mg; D-Glucose; NH3; Na+; H2O.

Boundary reactions, cytosol, leaves the system: Biomass; glycogen(n-1); S-Adenosyl-4-methylthio-2-oxobutanoate.